AGORA2 Helicobacter pylori GAM252T: Valine, leucine, and isoleucine metabolism
Organism: Helicobacter pylori GAM252T
13 reactions and 7 genes.
Reactions are grouped by the subsystem they have in other AGORA2 strains.

- (S)-2-Aceto-2-hydroxybutanoate ⇌ (R)-3-Hydroxy-3-methyl-2-oxopentanoate in the cytoplasm. (S)-2-Aceto-2-hydroxybutanoate isomerase (EC 1.1.1.86, 5.4.99.3), encoded by WP_001949948.1 or HMPREF1414_RS07275 or HMPREF1414_RS07275 or WP_001949948.1. MetaNetX MNXR76597.
- (R)-2,3-Dihydroxy-3-methylpentanoate + Nicotinamide adenine dinucleotide phosphate ⇌ (R)-3-Hydroxy-3-methyl-2-oxopentanoate + proton + Nicotinamide adenine dinucleotide phosphate - reduced in the cytoplasm. (R)-2,3-Dihydroxy-3-methylpentanoate:NADP+ oxidoreductase (EC 1.1.1.86), encoded by WP_001949948.1 or HMPREF1414_RS07275 or HMPREF1414_RS07275 or WP_001949948.1. MetaNetX MNXR83171.
- 2-Oxoglutarate + L-isoleucine ⇌ 3-methyl-2-oxopentanoate + L-glutamate in the cytoplasm. Isoleucine Transaminase (EC 2.6.1.42), encoded by 1159042.3.309_18.peg. Rhea 24804; KEGG R02199; MetaNetX MNXR96228.
- 3-methyl-2-oxopentanoate + Coenzyme A + Nicotinamide adenine dinucleotide → 2-methylbutanoyl-CoA(4-) + Carbon dioxide + Nicotinamide adenine dinucleotide - reduced in the cytoplasm. 2-oxoisovalerate dehydrogenase (acylating; 3-methyl-2-oxopentanoate) (EC 1.2.1.25), no gene assigned. MetaNetX MNXR79602.
- 2-Oxoglutarate + L-leucine ⇌ 4-methyl-2-oxopentanoate + L-glutamate in the cytoplasm. Leucine Transaminase (EC 2.6.1.42, 2.6.1.6, 2.6.1.67), encoded by 1159042.3.309_18.peg. Rhea 18324; KEGG R01090; MetaNetX MNXR96229.
- 4-methyl-2-oxopentanoate + Coenzyme A + Nicotinamide adenine dinucleotide ⇌ Carbon dioxide + Isovaleryl-CoA + Nicotinamide adenine dinucleotide - reduced in the cytoplasm. 2-oxoisovalerate dehydrogenase (acylating; 4-methyl-2-oxopentaoate) (EC 1.2.1.25), no gene assigned. MetaNetX MNXR3955.
- 2-Oxoglutarate + L-valine ⇌ 3-methyl-2-oxobutanoate + L-glutamate in the cytoplasm. Valine Transaminase (EC 2.6.1.42, 2.6.1.6), encoded by 1159042.3.309_18.peg. KEGG R01214; MetaNetX MNXR96230.
- (R)-2,3-Dihydroxy-3-methylbutanoate + Nicotinamide adenine dinucleotide phosphate ⇌ (S)-2-Acetolactate + proton + Nicotinamide adenine dinucleotide phosphate - reduced in the cytoplasm. ketol-acid reductoisomerase (2,3-dihydroxy-3-methylbutanoate) (EC 1.1.1.86), encoded by 1159042.3.598.peg. MetaNetX MNXR69294.
- (S)-2-Acetolactate ⇌ 2-Oxo-3-hydroxyisovalerate in the cytoplasm. (S)-2-Acetolactate isomerase (EC 5.4.99.3, 1.1.1.86), encoded by 1159042.3.598.peg. MetaNetX MNXR74397.
- (R)-2,3-Dihydroxy-3-methylbutanoate + Nicotinamide adenine dinucleotide phosphate ⇌ 2-Oxo-3-hydroxyisovalerate + proton + Nicotinamide adenine dinucleotide phosphate - reduced in the cytoplasm. ketol-acid reductoisomerase (2,3-dihydroxy-3-methylbutanoate) (EC 1.1.1.86), encoded by 1159042.3.598.peg. MetaNetX MNXR74267.
- (S)-2-Aceto-2-hydroxybutanoate + proton + Nicotinamide adenine dinucleotide phosphate - reduced ⇌ (R)-2,3-Dihydroxy-3-methylpentanoate + Nicotinamide adenine dinucleotide phosphate in the cytoplasm. ketol-acid reductoisomerase (2-Acetolactate) (EC 1.1.1.86), encoded by 1159042.3.598.peg.
- 2-methylacetoacetyl-CoA(4-) + Coenzyme A → Acetyl-CoA + Propanoyl-CoA in the cytoplasm. 2-Methylacetyl-CoA thiolase (EC 2.3.1.16), encoded by HMPREF1414_RS09630. MetaNetX MNXR342.
- Acetoacetate + Succinyl-CoA ⇌ Acetoacetyl-CoA + Succinate in the cytoplasm. 3-oxoacid CoA-transferase (Succinyl-CoA: acetoacetate) (EC 2.8.3.5), encoded by HMPREF1414_RS09620 or HMPREF1414_RS09625. MetaNetX MNXR3946.

Genes: WP_001949948.1, HMPREF1414_RS07275, 1159042.3.598.peg, 1159042.3.309_18.peg, HMPREF1414_RS09630, HMPREF1414_RS09620, HMPREF1414_RS09625